A KEGG organism pathway
Organism: Bradyrhizobium sp. NDS-1 (Prokaryotes > Bacteria > Alphaproteobacteria > Bradyrhizobium)
Projected from a reference pathway through KEGG orthologs, so not all of it need apply to this organism.
Only part of this genome's gene assignments is listed here.

## Reactions
  3-Methyl-2-oxobutanoic acid => 2-Dehydropantoate. 5,10-Methylenetetrahydrofolate + 3-Methyl-2-oxobutanoic acid + H2O <=> Tetrahydrofolate + 2-Dehydropantoate (R01226, EC 2.1.2.11). Catalysed by 3-methyl-2-oxobutanoate hydroxymethyltransferase: panB (RX330_10575).
  Pantetheine 4'-phosphate <=> Dephospho-CoA. ATP + Pantetheine 4'-phosphate <=> Diphosphate + Dephospho-CoA (R03035, EC 2.7.7.3). Catalysed by pantetheine-phosphate adenylyltransferase: coaD (RX330_19055).
  (R)-Pantoate + beta-Alanine => Pantothenate. ATP + (R)-Pantoate + beta-Alanine <=> AMP + Diphosphate + Pantothenate (R02473, EC 6.3.2.1). Catalysed by pantoate--beta-alanine ligase: panC (RX330_10580), panC (RX330_17040).
  Pantothenate => D-4'-Phosphopantothenate. ATP + Pantothenate <=> ADP + D-4'-Phosphopantothenate (R03018, EC 2.7.1.33). Catalysed by type I pantothenate kinase: coaA (RX330_00905).
  Pantetheine 4'-phosphate <=> Dephospho-CoA. Dephospho-CoA + H2O <=> Pantetheine 4'-phosphate + AMP (R03036, EC 3.6.1.9). Catalysed by nucleoside triphosphate diphosphatase: mazG (RX330_20050).
  CoA + Apo-[acyl-carrier protein] => Acyl-carrier protein + Adenosine 3',5'-bisphosphate. CoA + Apo-[acyl-carrier protein] <=> Adenosine 3',5'-bisphosphate + Acyl-carrier protein (R01625, EC 2.7.8.7). Catalysed by holo-[acyl-carrier protein] synthase: acpS (RX330_17480).
  Pyruvate => (S)-2-Acetolactate. (S)-2-Acetolactate + CO2 <=> 2 Pyruvate (R00226, EC 2.2.1.6). Catalysed by acetolactate synthase I/III small subunit: ilvN (RX330_07600).
  (S)-2-Acetolactate => (R)-2,3-Dihydroxy-3-methylbutanoate. (R)-2,3-Dihydroxy-3-methylbutanoate + NADP+ <=> (S)-2-Acetolactate + NADPH + H+ (R04439, EC 1.1.1.86). Catalysed by ketol-acid reductoisomerase: ilvC (RX330_07620).
  (R)-2,3-Dihydroxy-3-methylbutanoate => 3-Methyl-2-oxobutanoic acid. (R)-2,3-Dihydroxy-3-methylbutanoate <=> 3-Methyl-2-oxobutanoic acid + H2O (R04441, EC 4.2.1.9). Catalysed by dihydroxy-acid dehydratase: ilvD (RX330_12350), ilvD (RX330_18755), ilvD (RX330_20490).
  Pantetheine => Pantetheine 4'-phosphate. ATP + Pantetheine <=> ADP + Pantetheine 4'-phosphate (R02971, EC 2.7.1.33). Catalysed by type I pantothenate kinase: coaA.
  N-((R)-Pantothenoyl)-L-cysteine => (R)-4'-Phosphopantothenoyl-L-cysteine. ATP + N-((R)-Pantothenoyl)-L-cysteine <=> ADP + (R)-4'-Phosphopantothenoyl-L-cysteine (R04391, EC 2.7.1.33). Catalysed by type I pantothenate kinase: coaA.

This pathway is Pantothenate and CoA biosynthesis - Bradyrhizobium sp. NDS-1.
KEGG pathway bran00770
Class: Metabolism > Metabolism of cofactors and vitamins

## Modules complete in this genome
  Valine/isoleucine biosynthesis, pyruvate => valine / 2-oxobutanoate => isoleucine (M00019)
  Coenzyme A biosynthesis, pantothenate => CoA (M00120)
